One subsystem of 1196186.3 (emmamglass/PATHGENN), a genome-scale metabolic model of Listeria monocytogenes serotype 1/2a str. 08-7669: 7 reactions and 16 genes.
The model file names no subsystems; reactions are grouped by the subsystem or pathway that their identifiers have in BiGG, VMH, KEGG or MetaCyc, so a group may be only a fragment of its pathway.
The model names genes by KEGG entries, such as lmn:LM5578_1511. These are probably homologs, not this organism's own genes.

reaction | equation | compartment | EC | gene rule | PMID
Aminomethyltransferase | NAD + Glycine + Tetrahydrofolate <=> NADH + CO2 + NH3 + 5-10-Methylenetetrahydrofolate | cytosol | 1.4.4.2, 1.8.1.4, 2.1.2.10 | lmn:LM5578_1511 or lmo:lmo1055 or lmt:LMRG_00798 or lmo:lmo2425 or lmn:LM5578_1488 or lmo:lmo1350 | -
CAT | 2 H2O2 => 2 H2O + O2 | cytosol | 1.11.1.21, 1.11.1.6 | rsa:RSal33209_0845 or lmn:LM5578_0074 | -
Phosphoglycolate Phosphatase, Glyoxysomal | 2-Phosphoglycolate + H2O => Phosphate + Glycolate | cytosol | 3.1.3.18 | lsi:HN6_01249 or lwi:UE46_00685 | -
Glycolate dehydrogenase (NAD) | Glycolate + NAD <=> Glyoxalate + NADH + H+ | cytosol | 1.1.1.26, 1.1.1.29, 1.1.99.14 | kro:BVG79_p1000110 or lmn:LM5578_2936 | -
2-Keto-4-Hydroxyglutaric Aldolase | 4-Hydroxy-2-oxoglutarate <=> Pyruvate + Glyoxalate | cytosol | 4.1.3.16, 4.1.3.42 | lmr:LMR479A_2079 | -
Nad+ Oxidoreductase | NAD + Formate => NADH + CO2 | cytosol | 1.17.1.9, 1.2.1.2 | lmn:LM5578_2783 or mff:MFFC18_30690 | -
Hydroxypyruvate Aldose-Ketose-Isomerase | Hydroxypyruvate <=> Tartronate semialdehyde | cytosol | 5.3.1.22 | cohn:KCTCHS21_10200 | -

Genes: lmn:LM5578_1511, lmo:lmo1055, lmt:LMRG_00798, lmo:lmo2425, lmn:LM5578_1488, lmo:lmo1350, kro:BVG79_p1000110, lmn:LM5578_2936, rsa:RSal33209_0845, lmn:LM5578_0074, lsi:HN6_01249, lwi:UE46_00685, lmn:LM5578_2783, mff:MFFC18_30690, cohn:KCTCHS21_10200, lmr:LMR479A_2079

Subsystem: Glyoxylate and dicarboxylate metabolism